# Glycerophospholipid metabolism - Wolbachia endosymbiont of Listronotus oregonensis
KEGG pathway welo00564
Organism: Wolbachia endosymbiont of Listronotus oregonensis (Prokaryotes > Bacteria > Alphaproteobacteria > Wolbachia)
The steps and any description are KEGG's general ones. This genome's genes are matched to them by orthology.
Class: Metabolism > Lipid metabolism

[Phosphatidylethanolamine (PE) biosynthesis, PA => PS => PE (module M00093, complete in this genome)]
(1) Phosphatidate => CDP-diacylglycerol. CTP + Phosphatidate <=> Diphosphate + CDP-diacylglycerol (R01799, EC 2.7.7.41). Catalysed by phosphatidate cytidylyltransferase: NMD99_01730.
(2) CDP-diacylglycerol => Phosphatidylserine. CDP-diacylglycerol + L-Serine <=> CMP + Phosphatidylserine (R01800, EC 2.7.8.8). Catalysed by CDP-diacylglycerol---serine O-phosphatidyltransferase: NMD99_04555.
(3) Phosphatidylserine => Phosphatidylethanolamine. Phosphatidylserine <=> Phosphatidylethanolamine + CO2 (R02055, EC 4.1.1.65). Catalysed by phosphatidylserine decarboxylase: NMD99_04560.

[Further reactions]
* sn-Glycerol 3-phosphate <=> Glycerone phosphate. sn-Glycerol 3-phosphate + NAD+ <=> Glycerone phosphate + NADH + H+ (R00842, EC 1.1.1.94). Catalysed by glycerol-3-phosphate dehydrogenase (NAD(P)+): NMD99_05105.
* 1-Acyl-sn-glycerol 3-phosphate => Phosphatidate. Phosphatidate + CoA <=> 1-Acyl-sn-glycerol 3-phosphate + Acyl-CoA (R02241, EC 2.3.1.51). Catalysed by 1-acyl-sn-glycerol-3-phosphate acyltransferase: NMD99_03115.
* Glycerone phosphate => sn-Glycerol 1-phosphate. sn-Glycerol 1-phosphate + NAD+ <=> Glycerone phosphate + NADH + H+ (R05679, EC 1.1.1.261). Catalysed by glycerol-1-phosphate dehydrogenase [NAD(P)+]: NMD99_02230.
* Glycerone phosphate => sn-Glycerol 1-phosphate. sn-Glycerol 1-phosphate + NADP+ <=> Glycerone phosphate + NADPH + H+ (R05680, EC 1.1.1.261). Catalysed by glycerol-1-phosphate dehydrogenase [NAD(P)+]: NMD99_02230.
* sn-Glycerol 3-phosphate <=> Glycerone phosphate. sn-Glycerol 3-phosphate + NADP+ <=> Glycerone phosphate + NADPH + H+ (R00844, EC 1.1.1.94). Catalysed by glycerol-3-phosphate dehydrogenase (NAD(P)+): NMD99_05105.
* sn-Glycerol 3-phosphate => 1-Acyl-sn-glycerol 3-phosphate. Acyl phosphate + sn-Glycerol 3-phosphate <=> 1-Acyl-sn-glycerol 3-phosphate + Orthophosphate (R12241, EC 2.3.1.275). Catalysed by acyl phosphate:glycerol-3-phosphate acyltransferase: plsY (NMD99_04540).
* CDP-diacylglycerol => Phosphatidylglycerophosphate. CDP-diacylglycerol + sn-Glycerol 3-phosphate <=> CMP + Phosphatidylglycerophosphate (R01801, EC 2.7.8.5). Catalysed by CDP-diacylglycerol---glycerol-3-phosphate 3-phosphatidyltransferase: pgsA (NMD99_03410).
* Phosphatidylglycerophosphate => Phosphatidylglycerol. Phosphatidylglycerophosphate + H2O <=> Phosphatidylglycerol + Orthophosphate (R02029, EC 3.1.3.27). Catalysed by phosphatidylglycerophosphatase A: NMD99_05100.

[Modules complete in this genome]
* Phosphatidylethanolamine (PE) biosynthesis, PA => PS => PE (M00093)
